RAS guanyl-releasing protein 1 (gene RASGRP1, UniProt O95267, HMDBP07719, locus 15q14); also called CalDAG-GEFII, Calcium and DAG-regulated guanine nucleotide exchange factor II, Ras guanyl-releasing protein (part 1 of 2)

Organism: Homo sapiens
Location: Cell membrane; Cytoplasm; Golgi apparatus membrane; Peripheral membrane protein; Peripheral membrane protein; Peripheral membrane protein; Endoplasmic reticulum membrane; cytosol
General function: Involved in calcium ion binding
Specific function: Functions as a diacylglycerol (DAG)-regulated nucleotide exchange factor specifically activating Ras through the exchange of bound GDP for GTP. Activates the Erk/MAP kinase cascade. Couples T-lymphocytes and B-lymphocytes antigen receptors to the activation of Ras. Hence, regulates T-cells and B-cells development, homeostasis and differentiation. Functions also in FcERI-evoked degranulation and cytokine secretion by mast cells, regulating allergic responses. May also function in other cell types differentiation
Domains: C1_1 (PF00130), RasGEF (PF00617)

Associated metabolites
Calcium; Guanosine triphosphate; DG(14:0/14:0/0:0); DG(14:0/14:1(9Z)/0:0); DG(14:0/15:0/0:0); DG(14:0/16:0/0:0); DG(14:0/16:1(9Z)/0:0); DG(14:0/18:0/0:0); DG(14:0/18:1(11Z)/0:0); DG(14:0/18:1(9Z)/0:0); DG(14:0/18:2(9Z,12Z)/0:0); DG(14:0/18:3(6Z,9Z,12Z)/0:0); DG(14:0/18:3(9Z,12Z,15Z)/0:0); DG(14:0/18:4(6Z,9Z,12Z,15Z)/0:0); DG(14:0/20:0/0:0); DG(14:0/20:1(11Z)/0:0); DG(14:0/20:2(11Z,14Z)/0:0); DG(14:0/20:3(5Z,8Z,11Z)/0:0); DG(14:0/20:3(8Z,11Z,14Z)/0:0); DG(14:0/20:4(5Z,8Z,11Z,14Z)/0:0); DG(14:0/20:4(8Z,11Z,14Z,17Z)/0:0); DG(14:0/20:5(5Z,8Z,11Z,14Z,17Z)/0:0); DG(14:0/22:0/0:0); DG(14:0/22:1(13Z)/0:0); DG(14:0/22:2(13Z,16Z)/0:0); DG(14:0/22:4(7Z,10Z,13Z,16Z)/0:0); DG(14:0/22:5(4Z,7Z,10Z,13Z,16Z)/0:0); DG(14:0/22:5(7Z,10Z,13Z,16Z,19Z)/0:0); DG(14:0/22:6(4Z,7Z,10Z,13Z,16Z,19Z)/0:0); DG(14:0/24:0/0:0); DG(14:0/24:1(15Z)/0:0); DG(14:1(9Z)/14:0/0:0); DG(14:1(9Z)/14:1(9Z)/0:0); DG(14:1(9Z)/15:0/0:0); DG(14:1(9Z)/16:0/0:0); DG(14:1(9Z)/16:1(9Z)/0:0); DG(14:1(9Z)/18:0/0:0); DG(14:1(9Z)/18:1(11Z)/0:0); DG(14:1(9Z)/18:1(9Z)/0:0); DG(14:1(9Z)/18:2(9Z,12Z)/0:0); DG(14:1(9Z)/18:3(6Z,9Z,12Z)/0:0); DG(14:1(9Z)/18:3(9Z,12Z,15Z)/0:0); DG(14:1(9Z)/18:4(6Z,9Z,12Z,15Z)/0:0); DG(14:1(9Z)/20:0/0:0); DG(14:1(9Z)/20:1(11Z)/0:0); DG(14:1(9Z)/20:2(11Z,14Z)/0:0); DG(14:1(9Z)/20:3(5Z,8Z,11Z)/0:0); DG(14:1(9Z)/20:3(8Z,11Z,14Z)/0:0); DG(14:1(9Z)/20:4(5Z,8Z,11Z,14Z)/0:0); DG(14:1(9Z)/20:4(8Z,11Z,14Z,17Z)/0:0); DG(14:1(9Z)/20:5(5Z,8Z,11Z,14Z,17Z)/0:0); DG(14:1(9Z)/22:0/0:0); DG(14:1(9Z)/22:1(13Z)/0:0); DG(14:1(9Z)/22:2(13Z,16Z)/0:0); DG(14:1(9Z)/22:4(7Z,10Z,13Z,16Z)/0:0); DG(14:1(9Z)/22:5(4Z,7Z,10Z,13Z,16Z)/0:0); DG(14:1(9Z)/22:5(7Z,10Z,13Z,16Z,19Z)/0:0); DG(14:1(9Z)/22:6(4Z,7Z,10Z,13Z,16Z,19Z)/0:0); DG(14:1(9Z)/24:0/0:0); DG(14:1(9Z)/24:1(15Z)/0:0); DG(15:0/14:0/0:0); DG(15:0/14:1(9Z)/0:0); DG(15:0/15:0/0:0); DG(15:0/16:0/0:0); DG(15:0/16:1(9Z)/0:0); DG(15:0/18:0/0:0); DG(15:0/18:1(11Z)/0:0); DG(15:0/18:1(9Z)/0:0); DG(15:0/18:2(9Z,12Z)/0:0); DG(15:0/18:3(6Z,9Z,12Z)/0:0); DG(15:0/18:3(9Z,12Z,15Z)/0:0); DG(15:0/18:4(6Z,9Z,12Z,15Z)/0:0); DG(15:0/20:0/0:0); DG(15:0/20:1(11Z)/0:0); DG(15:0/20:2(11Z,14Z)/0:0); DG(15:0/20:3(5Z,8Z,11Z)/0:0); DG(15:0/20:3(8Z,11Z,14Z)/0:0); DG(15:0/20:4(5Z,8Z,11Z,14Z)/0:0); DG(15:0/20:4(8Z,11Z,14Z,17Z)/0:0); DG(15:0/20:5(5Z,8Z,11Z,14Z,17Z)/0:0); DG(15:0/22:0/0:0); DG(15:0/22:1(13Z)/0:0); DG(15:0/22:2(13Z,16Z)/0:0); DG(15:0/22:4(7Z,10Z,13Z,16Z)/0:0); DG(15:0/22:5(4Z,7Z,10Z,13Z,16Z)/0:0); DG(15:0/22:5(7Z,10Z,13Z,16Z,19Z)/0:0); DG(15:0/22:6(4Z,7Z,10Z,13Z,16Z,19Z)/0:0); DG(15:0/24:0/0:0); DG(15:0/24:1(15Z)/0:0); DG(16:0/14:0/0:0); DG(16:0/14:1(9Z)/0:0); DG(16:0/15:0/0:0); DG(16:0/16:0/0:0); DG(16:0/16:1(9Z)/0:0); DG(16:0/18:0/0:0); DG(16:0/18:1(11Z)/0:0); DG(16:0/18:1(9Z)/0:0); DG(16:0/18:2(9Z,12Z)/0:0); DG(16:0/18:3(6Z,9Z,12Z)/0:0); DG(16:0/18:3(9Z,12Z,15Z)/0:0); DG(16:0/18:4(6Z,9Z,12Z,15Z)/0:0); DG(16:0/20:0/0:0); DG(16:0/20:1(11Z)/0:0); DG(16:0/20:2(11Z,14Z)/0:0); DG(16:0/20:3(5Z,8Z,11Z)/0:0); DG(16:0/20:3(8Z,11Z,14Z)/0:0); DG(16:0/20:4(5Z,8Z,11Z,14Z)/0:0); DG(16:0/20:4(8Z,11Z,14Z,17Z)/0:0); DG(16:0/20:5(5Z,8Z,11Z,14Z,17Z)/0:0); DG(16:0/22:0/0:0); DG(16:0/22:1(13Z)/0:0); DG(16:0/22:2(13Z,16Z)/0:0); DG(16:0/22:4(7Z,10Z,13Z,16Z)/0:0); DG(16:0/22:5(4Z,7Z,10Z,13Z,16Z)/0:0); DG(16:0/22:5(7Z,10Z,13Z,16Z,19Z)/0:0); DG(16:0/22:6(4Z,7Z,10Z,13Z,16Z,19Z)/0:0); DG(16:0/24:0/0:0); DG(16:0/24:1(15Z)/0:0); DG(16:1(9Z)/14:0/0:0); DG(16:1(9Z)/14:1(9Z)/0:0); DG(16:1(9Z)/15:0/0:0); DG(16:1(9Z)/16:0/0:0); DG(16:1(9Z)/16:1(9Z)/0:0); DG(16:1(9Z)/18:0/0:0); DG(16:1(9Z)/18:1(11Z)/0:0); DG(16:1(9Z)/18:1(9Z)/0:0); DG(16:1(9Z)/18:2(9Z,12Z)/0:0); DG(16:1(9Z)/18:3(6Z,9Z,12Z)/0:0); DG(16:1(9Z)/18:3(9Z,12Z,15Z)/0:0); DG(16:1(9Z)/18:4(6Z,9Z,12Z,15Z)/0:0); DG(16:1(9Z)/20:0/0:0); DG(16:1(9Z)/20:1(11Z)/0:0); DG(16:1(9Z)/20:2(11Z,14Z)/0:0); DG(16:1(9Z)/20:3(5Z,8Z,11Z)/0:0); DG(16:1(9Z)/20:3(8Z,11Z,14Z)/0:0); DG(16:1(9Z)/20:4(5Z,8Z,11Z,14Z)/0:0); DG(16:1(9Z)/20:4(8Z,11Z,14Z,17Z)/0:0); DG(16:1(9Z)/20:5(5Z,8Z,11Z,14Z,17Z)/0:0); DG(16:1(9Z)/22:0/0:0); DG(16:1(9Z)/22:1(13Z)/0:0); DG(16:1(9Z)/22:2(13Z,16Z)/0:0); DG(16:1(9Z)/22:4(7Z,10Z,13Z,16Z)/0:0); DG(16:1(9Z)/22:5(4Z,7Z,10Z,13Z,16Z)/0:0); DG(16:1(9Z)/22:5(7Z,10Z,13Z,16Z,19Z)/0:0); DG(16:1(9Z)/22:6(4Z,7Z,10Z,13Z,16Z,19Z)/0:0); DG(16:1(9Z)/24:0/0:0); DG(16:1(9Z)/24:1(15Z)/0:0); DG(18:0/14:0/0:0); DG(18:0/14:1(9Z)/0:0); DG(18:0/15:0/0:0); DG(18:0/16:0/0:0); DG(18:0/16:1(9Z)/0:0); DG(18:0/18:0/0:0); DG(18:0/18:1(11Z)/0:0); DG(18:0/18:1(9Z)/0:0); DG(18:0/18:2(9Z,12Z)/0:0); DG(18:0/18:3(6Z,9Z,12Z)/0:0); DG(18:0/18:3(9Z,12Z,15Z)/0:0); DG(18:0/18:4(6Z,9Z,12Z,15Z)/0:0); DG(18:0/20:0/0:0); DG(18:0/20:1(11Z)/0:0); DG(18:0/20:2(11Z,14Z)/0:0); DG(18:0/20:3(5Z,8Z,11Z)/0:0); DG(18:0/20:3(8Z,11Z,14Z)/0:0); DG(18:0/20:4(5Z,8Z,11Z,14Z)/0:0); DG(18:0/20:4(8Z,11Z,14Z,17Z)/0:0); DG(18:0/20:5(5Z,8Z,11Z,14Z,17Z)/0:0); DG(18:0/22:0/0:0); DG(18:0/22:1(13Z)/0:0); DG(18:0/22:2(13Z,16Z)/0:0); DG(18:0/22:4(7Z,10Z,13Z,16Z)/0:0); DG(18:0/22:5(4Z,7Z,10Z,13Z,16Z)/0:0); DG(18:0/22:5(7Z,10Z,13Z,16Z,19Z)/0:0); DG(18:0/22:6(4Z,7Z,10Z,13Z,16Z,19Z)/0:0); DG(18:0/24:0/0:0); DG(18:0/24:1(15Z)/0:0); DG(18:1(11Z)/14:0/0:0); DG(18:1(11Z)/14:1(9Z)/0:0); DG(18:1(11Z)/15:0/0:0); DG(18:1(11Z)/16:0/0:0); DG(18:1(11Z)/16:1(9Z)/0:0); DG(18:1(11Z)/18:0/0:0); DG(18:1(11Z)/18:1(11Z)/0:0); DG(18:1(11Z)/18:1(9Z)/0:0); DG(18:1(11Z)/18:2(9Z,12Z)/0:0); DG(18:1(11Z)/18:3(6Z,9Z,12Z)/0:0); DG(18:1(11Z)/18:3(9Z,12Z,15Z)/0:0); DG(18:1(11Z)/18:4(6Z,9Z,12Z,15Z)/0:0); DG(18:1(11Z)/20:0/0:0); DG(18:1(11Z)/20:1(11Z)/0:0); DG(18:1(11Z)/20:2(11Z,14Z)/0:0); DG(18:1(11Z)/20:3(5Z,8Z,11Z)/0:0); DG(18:1(11Z)/20:3(8Z,11Z,14Z)/0:0); DG(18:1(11Z)/20:4(5Z,8Z,11Z,14Z)/0:0); DG(18:1(11Z)/20:4(8Z,11Z,14Z,17Z)/0:0); DG(18:1(11Z)/20:5(5Z,8Z,11Z,14Z,17Z)/0:0); DG(18:1(11Z)/22:0/0:0); DG(18:1(11Z)/22:1(13Z)/0:0); DG(18:1(11Z)/22:2(13Z,16Z)/0:0); DG(18:1(11Z)/22:4(7Z,10Z,13Z,16Z)/0:0); DG(18:1(11Z)/22:5(4Z,7Z,10Z,13Z,16Z)/0:0); DG(18:1(11Z)/22:5(7Z,10Z,13Z,16Z,19Z)/0:0); DG(18:1(11Z)/22:6(4Z,7Z,10Z,13Z,16Z,19Z)/0:0); DG(18:1(11Z)/24:0/0:0); DG(18:1(11Z)/24:1(15Z)/0:0); DG(18:1(9Z)/14:0/0:0); DG(18:1(9Z)/14:1(9Z)/0:0); DG(18:1(9Z)/15:0/0:0); DG(18:1(9Z)/16:0/0:0); DG(18:1(9Z)/16:1(9Z)/0:0); DG(18:1(9Z)/18:0/0:0); DG(18:1(9Z)/18:1(11Z)/0:0); DG(18:1(9Z)/18:1(9Z)/0:0); DG(18:1(9Z)/18:2(9Z,12Z)/0:0); DG(18:1(9Z)/18:3(6Z,9Z,12Z)/0:0); DG(18:1(9Z)/18:3(9Z,12Z,15Z)/0:0); DG(18:1(9Z)/18:4(6Z,9Z,12Z,15Z)/0:0); DG(18:1(9Z)/20:0/0:0); DG(18:1(9Z)/20:1(11Z)/0:0); DG(18:1(9Z)/20:2(11Z,14Z)/0:0); DG(18:1(9Z)/20:3(5Z,8Z,11Z)/0:0); DG(18:1(9Z)/20:3(8Z,11Z,14Z)/0:0); DG(18:1(9Z)/20:4(5Z,8Z,11Z,14Z)/0:0); DG(18:1(9Z)/20:4(8Z,11Z,14Z,17Z)/0:0); DG(18:1(9Z)/20:5(5Z,8Z,11Z,14Z,17Z)/0:0); DG(18:1(9Z)/22:0/0:0); DG(18:1(9Z)/22:1(13Z)/0:0); DG(18:1(9Z)/22:2(13Z,16Z)/0:0); DG(18:1(9Z)/22:4(7Z,10Z,13Z,16Z)/0:0); DG(18:1(9Z)/22:5(4Z,7Z,10Z,13Z,16Z)/0:0); DG(18:1(9Z)/22:5(7Z,10Z,13Z,16Z,19Z)/0:0); DG(18:1(9Z)/22:6(4Z,7Z,10Z,13Z,16Z,19Z)/0:0); DG(18:1(9Z)/24:0/0:0); DG(18:1(9Z)/24:1(15Z)/0:0); DG(18:2(9Z,12Z)/14:0/0:0); DG(18:2(9Z,12Z)/14:1(9Z)/0:0); DG(18:2(9Z,12Z)/15:0/0:0); DG(18:2(9Z,12Z)/16:0/0:0); DG(18:2(9Z,12Z)/16:1(9Z)/0:0); DG(18:2(9Z,12Z)/18:0/0:0); DG(18:2(9Z,12Z)/18:1(11Z)/0:0); DG(18:2(9Z,12Z)/18:1(9Z)/0:0); DG(18:2(9Z,12Z)/18:2(9Z,12Z)/0:0); DG(18:2(9Z,12Z)/18:3(6Z,9Z,12Z)/0:0); DG(18:2(9Z,12Z)/18:3(9Z,12Z,15Z)/0:0); DG(18:2(9Z,12Z)/18:4(6Z,9Z,12Z,15Z)/0:0); DG(18:2(9Z,12Z)/20:0/0:0); DG(18:2(9Z,12Z)/20:1(11Z)/0:0); DG(18:2(9Z,12Z)/20:2(11Z,14Z)/0:0); DG(18:2(9Z,12Z)/20:3(5Z,8Z,11Z)/0:0); DG(18:2(9Z,12Z)/20:3(8Z,11Z,14Z)/0:0); DG(18:2(9Z,12Z)/20:4(5Z,8Z,11Z,14Z)/0:0); DG(18:2(9Z,12Z)/20:4(8Z,11Z,14Z,17Z)/0:0); DG(18:2(9Z,12Z)/20:5(5Z,8Z,11Z,14Z,17Z)/0:0); DG(18:2(9Z,12Z)/22:0/0:0); DG(18:2(9Z,12Z)/22:1(13Z)/0:0); DG(18:2(9Z,12Z)/22:2(13Z,16Z)/0:0); DG(18:2(9Z,12Z)/22:4(7Z,10Z,13Z,16Z)/0:0); DG(18:2(9Z,12Z)/22:5(4Z,7Z,10Z,13Z,16Z)/0:0); DG(18:2(9Z,12Z)/22:5(7Z,10Z,13Z,16Z,19Z)/0:0); DG(18:2(9Z,12Z)/22:6(4Z,7Z,10Z,13Z,16Z,19Z)/0:0); DG(18:2(9Z,12Z)/24:0/0:0); DG(18:2(9Z,12Z)/24:1(15Z)/0:0); DG(18:3(6Z,9Z,12Z)/14:0/0:0); DG(18:3(6Z,9Z,12Z)/14:1(9Z)/0:0); DG(18:3(6Z,9Z,12Z)/15:0/0:0); DG(18:3(6Z,9Z,12Z)/16:0/0:0); DG(18:3(6Z,9Z,12Z)/16:1(9Z)/0:0); DG(18:3(6Z,9Z,12Z)/18:0/0:0); DG(18:3(6Z,9Z,12Z)/18:1(11Z)/0:0); DG(18:3(6Z,9Z,12Z)/18:1(9Z)/0:0); DG(18:3(6Z,9Z,12Z)/18:2(9Z,12Z)/0:0); DG(18:3(6Z,9Z,12Z)/18:3(6Z,9Z,12Z)/0:0); DG(18:3(6Z,9Z,12Z)/18:3(9Z,12Z,15Z)/0:0); DG(18:3(6Z,9Z,12Z)/18:4(6Z,9Z,12Z,15Z)/0:0); DG(18:3(6Z,9Z,12Z)/20:0/0:0); DG(18:3(6Z,9Z,12Z)/20:1(11Z)/0:0); DG(18:3(6Z,9Z,12Z)/20:2(11Z,14Z)/0:0); DG(18:3(6Z,9Z,12Z)/20:3(5Z,8Z,11Z)/0:0); DG(18:3(6Z,9Z,12Z)/20:3(8Z,11Z,14Z)/0:0); DG(18:3(6Z,9Z,12Z)/20:4(5Z,8Z,11Z,14Z)/0:0); DG(18:3(6Z,9Z,12Z)/20:4(8Z,11Z,14Z,17Z)/0:0); DG(18:3(6Z,9Z,12Z)/20:5(5Z,8Z,11Z,14Z,17Z)/0:0); DG(18:3(6Z,9Z,12Z)/22:0/0:0); DG(18:3(6Z,9Z,12Z)/22:1(13Z)/0:0); DG(18:3(6Z,9Z,12Z)/22:2(13Z,16Z)/0:0); DG(18:3(6Z,9Z,12Z)/22:4(7Z,10Z,13Z,16Z)/0:0); DG(18:3(6Z,9Z,12Z)/22:5(4Z,7Z,10Z,13Z,16Z)/0:0); DG(18:3(6Z,9Z,12Z)/22:5(7Z,10Z,13Z,16Z,19Z)/0:0); DG(18:3(6Z,9Z,12Z)/22:6(4Z,7Z,10Z,13Z,16Z,19Z)/0:0); DG(18:3(6Z,9Z,12Z)/24:0/0:0); DG(18:3(6Z,9Z,12Z)/24:1(15Z)/0:0); DG(18:3(9Z,12Z,15Z)/14:0/0:0); DG(18:3(9Z,12Z,15Z)/14:1(9Z)/0:0); DG(18:3(9Z,12Z,15Z)/15:0/0:0); DG(18:3(9Z,12Z,15Z)/16:0/0:0); DG(18:3(9Z,12Z,15Z)/16:1(9Z)/0:0); DG(18:3(9Z,12Z,15Z)/18:0/0:0); DG(18:3(9Z,12Z,15Z)/18:1(11Z)/0:0); DG(18:3(9Z,12Z,15Z)/18:1(9Z)/0:0); DG(18:3(9Z,12Z,15Z)/18:2(9Z,12Z)/0:0); DG(18:3(9Z,12Z,15Z)/18:3(6Z,9Z,12Z)/0:0); DG(18:3(9Z,12Z,15Z)/18:3(9Z,12Z,15Z)/0:0); DG(18:3(9Z,12Z,15Z)/18:4(6Z,9Z,12Z,15Z)/0:0); DG(18:3(9Z,12Z,15Z)/20:0/0:0); DG(18:3(9Z,12Z,15Z)/20:1(11Z)/0:0); DG(18:3(9Z,12Z,15Z)/20:2(11Z,14Z)/0:0); DG(18:3(9Z,12Z,15Z)/20:3(5Z,8Z,11Z)/0:0); DG(18:3(9Z,12Z,15Z)/20:3(8Z,11Z,14Z)/0:0); DG(18:3(9Z,12Z,15Z)/20:4(5Z,8Z,11Z,14Z)/0:0); DG(18:3(9Z,12Z,15Z)/20:4(8Z,11Z,14Z,17Z)/0:0); DG(18:3(9Z,12Z,15Z)/20:5(5Z,8Z,11Z,14Z,17Z)/0:0); DG(18:3(9Z,12Z,15Z)/22:0/0:0); DG(18:3(9Z,12Z,15Z)/22:1(13Z)/0:0); DG(18:3(9Z,12Z,15Z)/22:2(13Z,16Z)/0:0); DG(18:3(9Z,12Z,15Z)/22:4(7Z,10Z,13Z,16Z)/0:0); DG(18:3(9Z,12Z,15Z)/22:5(4Z,7Z,10Z,13Z,16Z)/0:0); DG(18:3(9Z,12Z,15Z)/22:5(7Z,10Z,13Z,16Z,19Z)/0:0); DG(18:3(9Z,12Z,15Z)/22:6(4Z,7Z,10Z,13Z,16Z,19Z)/0:0); DG(18:3(9Z,12Z,15Z)/24:0/0:0); DG(18:3(9Z,12Z,15Z)/24:1(15Z)/0:0); DG(18:4(6Z,9Z,12Z,15Z)/14:0/0:0); DG(18:4(6Z,9Z,12Z,15Z)/14:1(9Z)/0:0); DG(18:4(6Z,9Z,12Z,15Z)/15:0/0:0); DG(18:4(6Z,9Z,12Z,15Z)/16:0/0:0); DG(18:4(6Z,9Z,12Z,15Z)/16:1(9Z)/0:0); DG(18:4(6Z,9Z,12Z,15Z)/18:0/0:0); DG(18:4(6Z,9Z,12Z,15Z)/18:1(11Z)/0:0); DG(18:4(6Z,9Z,12Z,15Z)/18:1(9Z)/0:0); DG(18:4(6Z,9Z,12Z,15Z)/18:2(9Z,12Z)/0:0); DG(18:4(6Z,9Z,12Z,15Z)/18:3(6Z,9Z,12Z)/0:0); DG(18:4(6Z,9Z,12Z,15Z)/18:3(9Z,12Z,15Z)/0:0); DG(18:4(6Z,9Z,12Z,15Z)/18:4(6Z,9Z,12Z,15Z)/0:0); DG(18:4(6Z,9Z,12Z,15Z)/20:0/0:0); DG(18:4(6Z,9Z,12Z,15Z)/20:1(11Z)/0:0); DG(18:4(6Z,9Z,12Z,15Z)/20:2(11Z,14Z)/0:0); DG(18:4(6Z,9Z,12Z,15Z)/20:3(5Z,8Z,11Z)/0:0); DG(18:4(6Z,9Z,12Z,15Z)/20:3(8Z,11Z,14Z)/0:0); DG(18:4(6Z,9Z,12Z,15Z)/20:4(5Z,8Z,11Z,14Z)/0:0); DG(18:4(6Z,9Z,12Z,15Z)/20:4(8Z,11Z,14Z,17Z)/0:0); DG(18:4(6Z,9Z,12Z,15Z)/20:5(5Z,8Z,11Z,14Z,17Z)/0:0); DG(18:4(6Z,9Z,12Z,15Z)/22:0/0:0); DG(18:4(6Z,9Z,12Z,15Z)/22:1(13Z)/0:0); DG(18:4(6Z,9Z,12Z,15Z)/22:2(13Z,16Z)/0:0); DG(18:4(6Z,9Z,12Z,15Z)/22:4(7Z,10Z,13Z,16Z)/0:0); DG(18:4(6Z,9Z,12Z,15Z)/22:5(4Z,7Z,10Z,13Z,16Z)/0:0); DG(18:4(6Z,9Z,12Z,15Z)/22:5(7Z,10Z,13Z,16Z,19Z)/0:0); DG(18:4(6Z,9Z,12Z,15Z)/22:6(4Z,7Z,10Z,13Z,16Z,19Z)/0:0); DG(18:4(6Z,9Z,12Z,15Z)/24:0/0:0); DG(18:4(6Z,9Z,12Z,15Z)/24:1(15Z)/0:0); DG(20:0/14:0/0:0); DG(20:0/14:1(9Z)/0:0); DG(20:0/15:0/0:0); DG(20:0/16:0/0:0); DG(20:0/16:1(9Z)/0:0); DG(20:0/18:0/0:0); DG(20:0/18:1(11Z)/0:0); DG(20:0/18:1(9Z)/0:0); DG(20:0/18:2(9Z,12Z)/0:0); DG(20:0/18:3(6Z,9Z,12Z)/0:0); DG(20:0/18:3(9Z,12Z,15Z)/0:0); DG(20:0/18:4(6Z,9Z,12Z,15Z)/0:0); DG(20:0/20:0/0:0); DG(20:0/20:1(11Z)/0:0); DG(20:0/20:2(11Z,14Z)/0:0); DG(20:0/20:3(5Z,8Z,11Z)/0:0); DG(20:0/20:3(8Z,11Z,14Z)/0:0); DG(20:0/20:4(5Z,8Z,11Z,14Z)/0:0); DG(20:0/20:4(8Z,11Z,14Z,17Z)/0:0); DG(20:0/20:5(5Z,8Z,11Z,14Z,17Z)/0:0); DG(20:0/22:0/0:0); DG(20:0/22:1(13Z)/0:0); DG(20:0/22:2(13Z,16Z)/0:0); DG(20:0/22:4(7Z,10Z,13Z,16Z)/0:0); DG(20:0/22:5(4Z,7Z,10Z,13Z,16Z)/0:0); DG(20:0/22:5(7Z,10Z,13Z,16Z,19Z)/0:0); DG(20:0/22:6(4Z,7Z,10Z,13Z,16Z,19Z)/0:0); DG(20:0/24:0/0:0); DG(20:0/24:1(15Z)/0:0); DG(20:1(11Z)/14:0/0:0); DG(20:1(11Z)/14:1(9Z)/0:0); DG(20:1(11Z)/15:0/0:0); DG(20:1(11Z)/16:0/0:0); DG(20:1(11Z)/16:1(9Z)/0:0); DG(20:1(11Z)/18:0/0:0); DG(20:1(11Z)/18:1(11Z)/0:0); DG(20:1(11Z)/18:1(9Z)/0:0); DG(20:1(11Z)/18:2(9Z,12Z)/0:0); DG(20:1(11Z)/18:3(6Z,9Z,12Z)/0:0); DG(20:1(11Z)/18:3(9Z,12Z,15Z)/0:0); DG(20:1(11Z)/18:4(6Z,9Z,12Z,15Z)/0:0); DG(20:1(11Z)/20:0/0:0); DG(20:1(11Z)/20:1(11Z)/0:0); DG(20:1(11Z)/20:2(11Z,14Z)/0:0); DG(20:1(11Z)/20:3(5Z,8Z,11Z)/0:0); DG(20:1(11Z)/20:3(8Z,11Z,14Z)/0:0); DG(20:1(11Z)/20:4(5Z,8Z,11Z,14Z)/0:0); DG(20:1(11Z)/20:4(8Z,11Z,14Z,17Z)/0:0); DG(20:1(11Z)/20:5(5Z,8Z,11Z,14Z,17Z)/0:0); DG(20:1(11Z)/22:0/0:0); DG(20:1(11Z)/22:1(13Z)/0:0); DG(20:1(11Z)/22:2(13Z,16Z)/0:0); DG(20:1(11Z)/22:4(7Z,10Z,13Z,16Z)/0:0); DG(20:1(11Z)/22:5(4Z,7Z,10Z,13Z,16Z)/0:0); DG(20:1(11Z)/22:5(7Z,10Z,13Z,16Z,19Z)/0:0); DG(20:1(11Z)/22:6(4Z,7Z,10Z,13Z,16Z,19Z)/0:0); DG(20:1(11Z)/24:0/0:0); DG(20:1(11Z)/24:1(15Z)/0:0); DG(20:2(11Z,14Z)/14:0/0:0); DG(20:2(11Z,14Z)/14:1(9Z)/0:0); DG(20:2(11Z,14Z)/15:0/0:0); DG(20:2(11Z,14Z)/16:0/0:0); DG(20:2(11Z,14Z)/16:1(9Z)/0:0); DG(20:2(11Z,14Z)/18:0/0:0); DG(20:2(11Z,14Z)/18:1(11Z)/0:0); DG(20:2(11Z,14Z)/18:1(9Z)/0:0); DG(20:2(11Z,14Z)/18:2(9Z,12Z)/0:0); DG(20:2(11Z,14Z)/18:3(6Z,9Z,12Z)/0:0); DG(20:2(11Z,14Z)/18:3(9Z,12Z,15Z)/0:0); DG(20:2(11Z,14Z)/18:4(6Z,9Z,12Z,15Z)/0:0); DG(20:2(11Z,14Z)/20:0/0:0); DG(20:2(11Z,14Z)/20:1(11Z)/0:0); DG(20:2(11Z,14Z)/20:2(11Z,14Z)/0:0); DG(20:2(11Z,14Z)/20:3(5Z,8Z,11Z)/0:0); DG(20:2(11Z,14Z)/20:3(8Z,11Z,14Z)/0:0); DG(20:2(11Z,14Z)/20:4(5Z,8Z,11Z,14Z)/0:0); DG(20:2(11Z,14Z)/20:4(8Z,11Z,14Z,17Z)/0:0); DG(20:2(11Z,14Z)/20:5(5Z,8Z,11Z,14Z,17Z)/0:0); DG(20:2(11Z,14Z)/22:0/0:0); DG(20:2(11Z,14Z)/22:1(13Z)/0:0); DG(20:2(11Z,14Z)/22:2(13Z,16Z)/0:0); DG(20:2(11Z,14Z)/22:4(7Z,10Z,13Z,16Z)/0:0); DG(20:2(11Z,14Z)/22:5(4Z,7Z,10Z,13Z,16Z)/0:0); DG(20:2(11Z,14Z)/22:5(7Z,10Z,13Z,16Z,19Z)/0:0); DG(20:2(11Z,14Z)/22:6(4Z,7Z,10Z,13Z,16Z,19Z)/0:0); DG(20:2(11Z,14Z)/24:0/0:0); DG(20:2(11Z,14Z)/24:1(15Z)/0:0); DG(20:3(5Z,8Z,11Z)/14:0/0:0); DG(20:3(5Z,8Z,11Z)/14:1(9Z)/0:0); DG(20:3(5Z,8Z,11Z)/15:0/0:0); DG(20:3(5Z,8Z,11Z)/16:0/0:0); DG(20:3(5Z,8Z,11Z)/16:1(9Z)/0:0); DG(20:3(5Z,8Z,11Z)/18:0/0:0); DG(20:3(5Z,8Z,11Z)/18:1(11Z)/0:0); DG(20:3(5Z,8Z,11Z)/18:1(9Z)/0:0); DG(20:3(5Z,8Z,11Z)/18:2(9Z,12Z)/0:0); DG(20:3(5Z,8Z,11Z)/18:3(6Z,9Z,12Z)/0:0); DG(20:3(5Z,8Z,11Z)/18:3(9Z,12Z,15Z)/0:0); DG(20:3(5Z,8Z,11Z)/18:4(6Z,9Z,12Z,15Z)/0:0); DG(20:3(5Z,8Z,11Z)/20:0/0:0); DG(20:3(5Z,8Z,11Z)/20:1(11Z)/0:0); DG(20:3(5Z,8Z,11Z)/20:2(11Z,14Z)/0:0); DG(20:3(5Z,8Z,11Z)/20:3(5Z,8Z,11Z)/0:0); DG(20:3(5Z,8Z,11Z)/20:3(8Z,11Z,14Z)/0:0); DG(20:3(5Z,8Z,11Z)/20:4(5Z,8Z,11Z,14Z)/0:0); DG(20:3(5Z,8Z,11Z)/20:4(8Z,11Z,14Z,17Z)/0:0); DG(20:3(5Z,8Z,11Z)/20:5(5Z,8Z,11Z,14Z,17Z)/0:0); DG(20:3(5Z,8Z,11Z)/22:0/0:0); DG(20:3(5Z,8Z,11Z)/22:1(13Z)/0:0); DG(20:3(5Z,8Z,11Z)/22:2(13Z,16Z)/0:0); DG(20:3(5Z,8Z,11Z)/22:4(7Z,10Z,13Z,16Z)/0:0); DG(20:3(5Z,8Z,11Z)/22:5(4Z,7Z,10Z,13Z,16Z)/0:0); DG(20:3(5Z,8Z,11Z)/22:5(7Z,10Z,13Z,16Z,19Z)/0:0); DG(20:3(5Z,8Z,11Z)/22:6(4Z,7Z,10Z,13Z,16Z,19Z)/0:0); DG(20:3(5Z,8Z,11Z)/24:0/0:0); DG(20:3(5Z,8Z,11Z)/24:1(15Z)/0:0); DG(20:3(8Z,11Z,14Z)/14:0/0:0); DG(20:3(8Z,11Z,14Z)/14:1(9Z)/0:0); DG(20:3(8Z,11Z,14Z)/15:0/0:0); DG(20:3(8Z,11Z,14Z)/16:0/0:0); DG(20:3(8Z,11Z,14Z)/16:1(9Z)/0:0); DG(20:3(8Z,11Z,14Z)/18:0/0:0); DG(20:3(8Z,11Z,14Z)/18:1(11Z)/0:0); DG(20:3(8Z,11Z,14Z)/18:1(9Z)/0:0); DG(20:3(8Z,11Z,14Z)/18:2(9Z,12Z)/0:0); DG(20:3(8Z,11Z,14Z)/18:3(6Z,9Z,12Z)/0:0); DG(20:3(8Z,11Z,14Z)/18:3(9Z,12Z,15Z)/0:0); DG(20:3(8Z,11Z,14Z)/18:4(6Z,9Z,12Z,15Z)/0:0); DG(20:3(8Z,11Z,14Z)/20:0/0:0); DG(20:3(8Z,11Z,14Z)/20:1(11Z)/0:0); DG(20:3(8Z,11Z,14Z)/20:2(11Z,14Z)/0:0); DG(20:3(8Z,11Z,14Z)/20:3(5Z,8Z,11Z)/0:0); DG(20:3(8Z,11Z,14Z)/20:3(8Z,11Z,14Z)/0:0); DG(20:3(8Z,11Z,14Z)/20:4(5Z,8Z,11Z,14Z)/0:0); DG(20:3(8Z,11Z,14Z)/20:4(8Z,11Z,14Z,17Z)/0:0); DG(20:3(8Z,11Z,14Z)/20:5(5Z,8Z,11Z,14Z,17Z)/0:0); DG(20:3(8Z,11Z,14Z)/22:0/0:0); DG(20:3(8Z,11Z,14Z)/22:1(13Z)/0:0); DG(20:3(8Z,11Z,14Z)/22:2(13Z,16Z)/0:0); DG(20:3(8Z,11Z,14Z)/22:4(7Z,10Z,13Z,16Z)/0:0); DG(20:3(8Z,11Z,14Z)/22:5(4Z,7Z,10Z,13Z,16Z)/0:0); DG(20:3(8Z,11Z,14Z)/22:5(7Z,10Z,13Z,16Z,19Z)/0:0); DG(20:3(8Z,11Z,14Z)/22:6(4Z,7Z,10Z,13Z,16Z,19Z)/0:0); DG(20:3(8Z,11Z,14Z)/24:0/0:0); DG(20:3(8Z,11Z,14Z)/24:1(15Z)/0:0); DG(20:4(5Z,8Z,11Z,14Z)/14:0/0:0); DG(20:4(5Z,8Z,11Z,14Z)/14:1(9Z)/0:0); DG(20:4(5Z,8Z,11Z,14Z)/15:0/0:0); DG(20:4(5Z,8Z,11Z,14Z)/16:0/0:0); DG(20:4(5Z,8Z,11Z,14Z)/16:1(9Z)/0:0); DG(20:4(5Z,8Z,11Z,14Z)/18:0/0:0); DG(20:4(5Z,8Z,11Z,14Z)/18:1(11Z)/0:0); DG(20:4(5Z,8Z,11Z,14Z)/18:1(9Z)/0:0); DG(20:4(5Z,8Z,11Z,14Z)/18:2(9Z,12Z)/0:0); DG(20:4(5Z,8Z,11Z,14Z)/18:3(6Z,9Z,12Z)/0:0); DG(20:4(5Z,8Z,11Z,14Z)/18:3(9Z,12Z,15Z)/0:0); DG(20:4(5Z,8Z,11Z,14Z)/18:4(6Z,9Z,12Z,15Z)/0:0); DG(20:4(5Z,8Z,11Z,14Z)/20:0/0:0); DG(20:4(5Z,8Z,11Z,14Z)/20:1(11Z)/0:0); DG(20:4(5Z,8Z,11Z,14Z)/20:2(11Z,14Z)/0:0); DG(20:4(5Z,8Z,11Z,14Z)/20:3(5Z,8Z,11Z)/0:0); DG(20:4(5Z,8Z,11Z,14Z)/20:3(8Z,11Z,14Z)/0:0); DG(20:4(5Z,8Z,11Z,14Z)/20:4(5Z,8Z,11Z,14Z)/0:0); DG(20:4(5Z,8Z,11Z,14Z)/20:4(8Z,11Z,14Z,17Z)/0:0); DG(20:4(5Z,8Z,11Z,14Z)/20:5(5Z,8Z,11Z,14Z,17Z)/0:0); DG(20:4(5Z,8Z,11Z,14Z)/22:0/0:0); DG(20:4(5Z,8Z,11Z,14Z)/22:1(13Z)/0:0); DG(20:4(5Z,8Z,11Z,14Z)/22:2(13Z,16Z)/0:0); DG(20:4(5Z,8Z,11Z,14Z)/22:4(7Z,10Z,13Z,16Z)/0:0); DG(20:4(5Z,8Z,11Z,14Z)/22:5(4Z,7Z,10Z,13Z,16Z)/0:0); DG(20:4(5Z,8Z,11Z,14Z)/22:5(7Z,10Z,13Z,16Z,19Z)/0:0); DG(20:4(5Z,8Z,11Z,14Z)/22:6(4Z,7Z,10Z,13Z,16Z,19Z)/0:0); DG(20:4(5Z,8Z,11Z,14Z)/24:0/0:0); DG(20:4(5Z,8Z,11Z,14Z)/24:1(15Z)/0:0); DG(20:4(8Z,11Z,14Z,17Z)/14:0/0:0); DG(20:4(8Z,11Z,14Z,17Z)/14:1(9Z)/0:0); DG(20:4(8Z,11Z,14Z,17Z)/15:0/0:0); DG(20:4(8Z,11Z,14Z,17Z)/16:0/0:0); DG(20:4(8Z,11Z,14Z,17Z)/16:1(9Z)/0:0); DG(20:4(8Z,11Z,14Z,17Z)/18:0/0:0); DG(20:4(8Z,11Z,14Z,17Z)/18:1(11Z)/0:0); DG(20:4(8Z,11Z,14Z,17Z)/18:1(9Z)/0:0); DG(20:4(8Z,11Z,14Z,17Z)/18:2(9Z,12Z)/0:0); DG(20:4(8Z,11Z,14Z,17Z)/18:3(6Z,9Z,12Z)/0:0); DG(20:4(8Z,11Z,14Z,17Z)/18:3(9Z,12Z,15Z)/0:0); DG(20:4(8Z,11Z,14Z,17Z)/18:4(6Z,9Z,12Z,15Z)/0:0); DG(20:4(8Z,11Z,14Z,17Z)/20:0/0:0); DG(20:4(8Z,11Z,14Z,17Z)/20:1(11Z)/0:0); DG(20:4(8Z,11Z,14Z,17Z)/20:2(11Z,14Z)/0:0); DG(20:4(8Z,11Z,14Z,17Z)/20:3(5Z,8Z,11Z)/0:0); DG(20:4(8Z,11Z,14Z,17Z)/20:3(8Z,11Z,14Z)/0:0); DG(20:4(8Z,11Z,14Z,17Z)/20:4(5Z,8Z,11Z,14Z)/0:0); DG(20:4(8Z,11Z,14Z,17Z)/20:4(8Z,11Z,14Z,17Z)/0:0); DG(20:4(8Z,11Z,14Z,17Z)/20:5(5Z,8Z,11Z,14Z,17Z)/0:0); DG(20:4(8Z,11Z,14Z,17Z)/22:0/0:0); DG(20:4(8Z,11Z,14Z,17Z)/22:1(13Z)/0:0); DG(20:4(8Z,11Z,14Z,17Z)/22:2(13Z,16Z)/0:0); DG(20:4(8Z,11Z,14Z,17Z)/22:4(7Z,10Z,13Z,16Z)/0:0); DG(20:4(8Z,11Z,14Z,17Z)/22:5(4Z,7Z,10Z,13Z,16Z)/0:0); DG(20:4(8Z,11Z,14Z,17Z)/22:5(7Z,10Z,13Z,16Z,19Z)/0:0); DG(20:4(8Z,11Z,14Z,17Z)/22:6(4Z,7Z,10Z,13Z,16Z,19Z)/0:0); DG(20:4(8Z,11Z,14Z,17Z)/24:0/0:0); DG(20:4(8Z,11Z,14Z,17Z)/24:1(15Z)/0:0); DG(20:5(5Z,8Z,11Z,14Z,17Z)/14:0/0:0); DG(20:5(5Z,8Z,11Z,14Z,17Z)/14:1(9Z)/0:0); DG(20:5(5Z,8Z,11Z,14Z,17Z)/15:0/0:0); DG(20:5(5Z,8Z,11Z,14Z,17Z)/16:0/0:0); DG(20:5(5Z,8Z,11Z,14Z,17Z)/16:1(9Z)/0:0); DG(20:5(5Z,8Z,11Z,14Z,17Z)/18:0/0:0); DG(20:5(5Z,8Z,11Z,14Z,17Z)/18:1(11Z)/0:0); DG(20:5(5Z,8Z,11Z,14Z,17Z)/18:1(9Z)/0:0); DG(20:5(5Z,8Z,11Z,14Z,17Z)/18:2(9Z,12Z)/0:0); DG(20:5(5Z,8Z,11Z,14Z,17Z)/18:3(6Z,9Z,12Z)/0:0); DG(20:5(5Z,8Z,11Z,14Z,17Z)/18:3(9Z,12Z,15Z)/0:0); DG(20:5(5Z,8Z,11Z,14Z,17Z)/18:4(6Z,9Z,12Z,15Z)/0:0); DG(20:5(5Z,8Z,11Z,14Z,17Z)/20:0/0:0); DG(20:5(5Z,8Z,11Z,14Z,17Z)/20:1(11Z)/0:0); DG(20:5(5Z,8Z,11Z,14Z,17Z)/20:2(11Z,14Z)/0:0); DG(20:5(5Z,8Z,11Z,14Z,17Z)/20:3(5Z,8Z,11Z)/0:0); DG(20:5(5Z,8Z,11Z,14Z,17Z)/20:3(8Z,11Z,14Z)/0:0); DG(20:5(5Z,8Z,11Z,14Z,17Z)/20:4(5Z,8Z,11Z,14Z)/0:0); DG(20:5(5Z,8Z,11Z,14Z,17Z)/20:4(8Z,11Z,14Z,17Z)/0:0); DG(20:5(5Z,8Z,11Z,14Z,17Z)/20:5(5Z,8Z,11Z,14Z,17Z)/0:0); DG(20:5(5Z,8Z,11Z,14Z,17Z)/22:0/0:0); DG(20:5(5Z,8Z,11Z,14Z,17Z)/22:1(13Z)/0:0); DG(20:5(5Z,8Z,11Z,14Z,17Z)/22:2(13Z,16Z)/0:0); DG(20:5(5Z,8Z,11Z,14Z,17Z)/22:4(7Z,10Z,13Z,16Z)/0:0); DG(20:5(5Z,8Z,11Z,14Z,17Z)/22:5(4Z,7Z,10Z,13Z,16Z)/0:0); DG(20:5(5Z,8Z,11Z,14Z,17Z)/22:5(7Z,10Z,13Z,16Z,19Z)/0:0); DG(20:5(5Z,8Z,11Z,14Z,17Z)/22:6(4Z,7Z,10Z,13Z,16Z,19Z)/0:0); DG(20:5(5Z,8Z,11Z,14Z,17Z)/24:0/0:0); DG(20:5(5Z,8Z,11Z,14Z,17Z)/24:1(15Z)/0:0); DG(22:0/14:0/0:0); DG(22:0/14:1(9Z)/0:0); DG(22:0/15:0/0:0); DG(22:0/16:0/0:0); DG(22:0/16:1(9Z)/0:0); DG(22:0/18:0/0:0); DG(22:0/18:1(11Z)/0:0); DG(22:0/18:1(9Z)/0:0); DG(22:0/18:2(9Z,12Z)/0:0); DG(22:0/18:3(6Z,9Z,12Z)/0:0); DG(22:0/18:3(9Z,12Z,15Z)/0:0); DG(22:0/18:4(6Z,9Z,12Z,15Z)/0:0); DG(22:0/20:0/0:0); DG(22:0/20:1(11Z)/0:0); DG(22:0/20:2(11Z,14Z)/0:0); DG(22:0/20:3(5Z,8Z,11Z)/0:0); DG(22:0/20:3(8Z,11Z,14Z)/0:0); DG(22:0/20:4(5Z,8Z,11Z,14Z)/0:0)